De Novo Triacylglycerol Biosynthesis TG(21:0/13:0/i-14:0) (SMP0035338, PW036240)

Organism: Homo sapiens
Category: Metabolic

Description
A triglyceride (TG, triacylglycerol, TAG, or triacylglyceride) is an ester derived from glycerol and three fatty acids. Triglycerides are the main constituents of body fat in humans and other animals, as well as vegetable fat. They are also present in the blood to enable the bidirectional transference of adipose fat and blood glucose from the liver, and are a major component of human skin oils. (Wikipedia) De novo biosynthesis of triglycerides is also known as the phosphatidic acid pathway, and it is mainly associated with the liver and adipose tissue. All membrane-localized enzymes are coloured dark green in the image. First, dihydroxyacetone phosphate (or glycerone phosphate) from glycolysis is used by the cytosolic enzyme glycerol-3-phosphate dehydrogenase [NAD(+)] to synthesize sn-glycerol 3-phosphate. Second, the mitochondrial outer membrane enzyme glycerol-3-phosphate acyltransferase esterifies an acyl-group to the sn-1 position of sn-glycerol 3-phosphate to form 1-acyl-sn-glycerol 3-phosphate (lysophosphatidic acid or LPA). The next three steps are localized to the endoplasmic reticulum membrane. The enzyme 1-acyl-sn-glycerol-3-phosphate acyltransferase converts LPA into phosphatidic acid (1,2-diacyl-sn-glycerol 3-phosphate) by esterifying an acyl-group to the sn-2 position of the glycerol backbone. Next, magnesium-dependent phosphatidate phosphatase catalyzes the conversion of phosphatidic acid into diacylglycerol. Last, the enzyme diacylglycerol O-acyltransferase synthesizes triacylglycerol from diacylglycerol and a fatty acyl-CoA.

Proteins
Glycerol-3-phosphate acyltransferase 1, mitochondrial (GPAM, Q9HCL2); Glycerol-3-phosphate dehydrogenase [NAD(+)], cytoplasmic (GPD1, P21695); 1-acyl-sn-glycerol-3-phosphate acyltransferase alpha (AGPAT1, Q99943); Diacylglycerol O-acyltransferase 1 (DGAT1, O75907); Phosphatidate phosphatase LPIN1 (LPIN1, Q14693)

Metabolites
Coenzyme A; DG(21:0/13:0/0:0); Dihydroxyacetone phosphate; Glycerol 3-phosphate; Heneicosanoyl-CoA; Hydrogen Ion; Isotetradecanoyl-CoA; LPA(21:0/0:0); NAD; NADH; PA(21:0/13:0); Phosphate; TG(21:0/13:0/i-14:0); Tridecanoyl-CoA; Water

Reactions and transport
1. NADH + Dihydroxyacetone phosphate + Hydrogen Ion => NAD + Glycerol 3-phosphate; catalyst: Glycerol-3-phosphate dehydrogenase [NAD(+)], cytoplasmic (GPD1)
2. Heneicosanoyl-CoA + Glycerol 3-phosphate => Coenzyme A + LPA(21:0/0:0); catalyst: Glycerol-3-phosphate acyltransferase 1, mitochondrial (GPAM)
3. LPA(21:0/0:0) + Tridecanoyl-CoA => Coenzyme A + PA(21:0/13:0); catalyst: 1-acyl-sn-glycerol-3-phosphate acyltransferase alpha (AGPAT1)
4. Water + PA(21:0/13:0) => Phosphate + DG(21:0/13:0/0:0); catalyst: Phosphatidate phosphatase LPIN1 (LPIN1)
5. Isotetradecanoyl-CoA + DG(21:0/13:0/0:0) => Coenzyme A + TG(21:0/13:0/i-14:0); catalyst: Diacylglycerol O-acyltransferase 1 (DGAT1)

Linked pathways
Glycolysis via Dihydroxyacetone phosphate

References
PMID 18238778, PMID 21873652, PMID 16214399, PMID 8944226, PMID 24549054, PMID 7772607, PMID 14702039, PMID 17974005